Selenoamino acid metabolism in Enterococcus faecium E1162
Subsystem of AGORA2 Enterococcus faecium E1162, a genome-scale metabolic model of Enterococcus faecium E1162, version 2.01. It holds 4 reactions and 11 genes.

1. Cystathionine Gamma-Lyase, EC 4.4.1.1
   H2O + selenomethionine ⇌ 2-Oxobutanoate + Methaneselenol + Ammonium  (cytosol)
   Genes: 535206.4.2090.peg
   KEGG R04770

2. Se-Adenosylselenohomocysteine Hydrolase, EC 3.3.1.1
   H2O + Se-Adenosylselenohomocysteine → Adenosine + Selenohomocysteine  (cytosol)
   Genes: EFME1162_RS15190 or E6A31_RS02330 or E6A31_RS02235 or WP_002286292.1 or E6A31_RS06975 or EFME1162_RS19940
   MetaNetX MNXR4794

3. Selanocystathionine Beta-Synthase, EC 4.2.1.22
   Selenohomocysteine + L-serine → H2O + Selenocystathionine  (cytosol)
   Genes: EFME1162_RS20130
   MetaNetX MNXR4803

4. selenocysteine synthase, EC 2.9.1.1
   Selenophosphate + L-Seryl-tRNA(Sec) → H+ + phosphate + L-Selenocysteinyl-tRNA(Sec)  (cytosol)
   Genes: EFME1162_RS13055 or EFME1162_RS19030 or WP_002296442.1